Cardiolipin Biosynthesis CL(i-13:0/14:0/i-14:0/i-21:0) (SMP0677431)

Organism: Rattus norvegicus
Category: Metabolite Pathway / Metabolic
Propagated by homology from SMP0231520

Description
Cardiolipin (CL) is an important component of the inner mitochondrial membrane where it constitutes about 20% of the total lipid composition. It is essential for the optimal function of numerous enzymes that are involved in mitochondrial energy metabolism (Wikipedia). Cardiolipin biosynthesis occurs mainly in the mitochondria, but there also exists an alternative synthesis route for CDP-diacylglycerol that takes place in the endoplasmic reticulum. This second route may supplement this pathway. All membrane-localized enzymes are coloured dark green in the image. First, dihydroxyacetone phosphate (or glycerone phosphate) from glycolysis is used by the cytosolic enzyme glycerol-3-phosphate dehydrogenase [NAD(+)] to synthesize sn-glycerol 3-phosphate. Second, the mitochondrial outer membrane enzyme glycerol-3-phosphate acyltransferase esterifies an acyl-group to the sn-1 position of sn-glycerol 3-phosphate to form 1-acyl-sn-glycerol 3-phosphate (lysophosphatidic acid or LPA). Third, the enzyme 1-acyl-sn-glycerol-3-phosphate acyltransferase converts LPA into phosphatidic acid (PA or 1,2-diacyl-sn-glycerol 3-phosphate) by esterifying an acyl-group to the sn-2 position of the glycerol backbone. PA is then transferred to the inner mitochondrial membrane to continue cardiolipin synthesis. Fourth, magnesium-dependent phosphatidate cytidylyltransferase catalyzes the conversion of PA into CDP-diacylglycerol. Fifth, CDP-diacylglycerol--glycerol-3-phosphate 3-phosphatidyltransferase synthesizes phosphatidylglycerophosphate (PGP). Sixth, phosphatidylglycerophosphatase and protein-tyrosine phosphatase dephosphorylates PGP to form phosphatidylglycerol (PG). Last, cardiolipin synthase catalyzes the synthesis of cardiolipin by transferring a phosphatidyl group from a second CDP-diacylglycerol to PG. It requires a divalent metal cation cofactor.

References
PMID 15057822, PMID 22673903, PMID 15489334, PMID 15632090